Arginine and proline metabolism in uncultured Oscillibacter sp.
Subsystem of 876091.0 (lanl/friendlyNets), a genome-scale metabolic model of uncultured Oscillibacter sp.. It holds 14 reactions and 16 genes.
The model file names no subsystems; reactions are grouped by the subsystem or pathway that their identifiers have in BiGG, VMH, KEGG or MetaCyc, so a group may be only a fragment of its pathway.

- H2O + L-Arginine → Citrulline + NH3 in the cytosol. L-Arginine iminohydrolase (EC 3.5.3.6), encoded by SCJ16464.1.
- N-Acetyl-L-citrulline + H2O ⇌ Acetate + Citrulline in the cytosol. N-acetyl-L-citrulline amidohydrolase (EC 3.5.1.16), encoded by SCJ78706.1.
- H2O + N-Acetylornithine ⇌ Acetate + Ornithine in the cytosol. N2-Acetyl-L-ornithine amidohydrolase (EC 3.5.1.14, 3.5.1.16), encoded by SCJ78706.1.
- N-Acetylornithine + L-Glutamate ⇌ Ornithine + N-Acetyl-L-glutamate in the cytosol. N2-Acetyl-L-ornithine:L-glutamate N-acetyltransferase (EC 2.3.1.35), encoded by SCJ82158.1.
- Ornithine + Carbamoylphosphate → Phosphate + H+ + Citrulline in the cytosol. Carbamoyl-phosphate:L-ornithine carbamoyltransferase (EC 2.1.3.3), encoded by SCJ82120.1 or SCJ16528.1.
- ATP + N-Acetyl-L-glutamate ⇌ n-acetylglutamyl-phosphate + ADP in the cytosol. ATP:N-acetyl-L-glutamate 5-phosphotransferase (EC 2.7.2.8), encoded by SCJ82143.1.
- NADPH + H+ + n-acetylglutamyl-phosphate → NADP + Phosphate + 2-Acetamido-5-oxopentanoate in the cytosol. N-acetyl-L-glutamate-5-semialdehyde:NADP+ 5-oxidoreductase (phosphrylating) (EC 1.2.1.38), encoded by SCJ82172.1.
- 2-Oxoglutarate + N-Acetylornithine ⇌ 2-Acetamido-5-oxopentanoate + L-Glutamate in the cytosol. N2-Acetyl-L-ornithine:2-oxoglutarate aminotransferase (EC 2.6.1.11), encoded by SCJ82132.1.
- L-Glutamate + ATP → L-Glutamyl 5-phosphate + ADP in the cytosol. ATP:L-glutamate 5-phosphotransferase (EC 2.7.2.11), encoded by SCJ74775.1.
- NADPH + H+ + L-Glutamyl 5-phosphate → L-Glutamate5-semialdehyde + NADP + Phosphate in the cytosol. L-glutamate-5-semialdehyde:NADP+ 5-oxidoreductase (phosphorylating) (EC 1.2.1.41), encoded by SCJ74755.1.
- L-Glutamate5-semialdehyde → H2O + H+ + 1-Pyrroline-5-carboxylate in the cytosol. L-glutamate 5-semialdehyde dehydratase (spontaneous), no gene assigned.
- NADP + L-Proline ⇌ 1-Pyrroline-5-carboxylate + NADPH + 2 H+ in the cytosol. L-Proline:NADP+ 5-oxidoreductase (EC 1.5.1.2), encoded by SCJ74714.1.
- NAD + L-Proline ⇌ NADH + 2 H+ + 1-Pyrroline-5-carboxylate in the cytosol. L-Proline:NAD+ 5-oxidoreductase (EC 1.5.1.2), encoded by SCJ74714.1.
- Acetyl-CoA + L-Glutamate → N-Acetyl-L-glutamate + CoA + H+ in the cytosol. Acetyl-CoA:L-glutamate N-acetyltransferase (EC 2.3.1.1), encoded by SCJ82158.1 or SCJ88152.1 or SCJ75107.1 or SCJ67491.1 or SCJ45028.1 or SCJ27978.1.

Genes: SCJ74775.1, SCJ82158.1, SCJ88152.1, SCJ75107.1, SCJ67491.1, SCJ45028.1, SCJ27978.1, SCJ16464.1, SCJ82132.1, SCJ82143.1, SCJ74714.1, SCJ78706.1, SCJ74755.1, SCJ82172.1, SCJ82120.1, SCJ16528.1